1-Acyl-sn-glycero-3-phosphoethanolamine (N-C14:0) metabolism (SMP0697713)

Organism: Enterobacter asburiae
Category: Metabolite Pathway / Metabolic
Propagated by homology from SMP0653278

Description:
The metabolism of 1-Acyl-sn-glycero-3-phosphoethanolamine compounds represents a tightly coordinated sequence of biosynthetic and degradative processes that connect lipid metabolism with central carbon pathways such as glycolysis. The pathway typically begins with the formation of glycerol 3-phosphate, generated through the NADPH-dependent reduction of dihydroxyacetone phosphate (DHAP) by glycerol-3-phosphate dehydrogenase, linking the lipid pathway to glycolytic intermediates. This glycerol 3-phosphate then serves as a foundational scaffold for phospholipid biosynthesis. In the first acylation step, glycerol-3-phosphate acyltransferase transfers an acyl group from a corresponding acyl-CoA (such as lauroyl-, myristoyl-, or palmitoyl-CoA) to the sn-1 position, producing a lysophosphatidic acid (LysoPA) species. A second acyl chain, typically unsaturated, is added at the sn-2 position by 1-acylglycerol-3-phosphate O-acyltransferase, forming a fully acylated phosphatidic acid (PA). This PA is then activated by CDP-diglyceride synthetase using cytidine triphosphate (CTP) to yield CDP-diacylglycerol (CDP-DG), a key intermediate in the biosynthesis of phospholipids. Through the action of phosphatidylserine synthase, L-serine is incorporated to form phosphatidylserine (PS), which is subsequently decarboxylated by phosphatidylserine decarboxylase to produce phosphatidylethanolamine (PE). This PE can then undergo N-acylation of its ethanolamine headgroup, catalyzed by phospholipase A1, which transfers an additional acyl group (often saturated) from an acyl-CoA to form 1-Acyl-sn-glycero-3-phosphoethanolamine (N-acyl-PE). At this point, the N-acyl-PE molecule may function as a membrane-associated signaling or structural lipid. However, it can also be routed back into central metabolism. Glycerophosphoryl diester phosphodiesterase hydrolyzes the compound to yield 1-acyl-sn-glycerol 3-phosphate, ethanolamine, and a proton. The liberated ethanolamine is further catabolized by ethanolamine ammonia-lyase, which converts it into acetaldehyde and ammonia. Acetaldehyde is then oxidized by acetaldehyde dehydrogenase in the presence of NAD⁺ and Coenzyme A to form acetyl-CoA, a core metabolic intermediate that feeds directly into the TCA cycle or glycolysis via the acetyl-CoA.